One subsystem of Clostridium difficile 630 (csbl/Jenior_CdifficileGENRE_2021), a genome-scale metabolic model of Clostridioides difficile 630: 6 reactions and 5 genes.
The model file names no subsystems; reactions are grouped by the subsystem or pathway that their identifiers have in BiGG, VMH, KEGG or MetaCyc, so a group may be only a fragment of its pathway.

- H2O + NAD + D-Erythrose4-phosphate -> NADH + 2 H+ + 4-Phosphoerythronate in the cytosol. D-erythrose 4-phosphate:NAD+ oxidoreductase (EC 1.2.1.72), encoded by 272563_._8_._peg_._1855 or 272563_._8_._peg_._3325.
- ATP + Pyridoxal <-> ADP + Pyridoxal phosphate + H+ in the cytosol. ATP:pyridoxal 5'-phosphotransferase (EC 2.7.1.35), encoded by 272563_._8_._peg_._1421 or 272563_._8_._peg_._2230.
- H2O + 4-(Phosphonooxy)-threonine -> Phosphate + 4-Hydroxy-L-threonine in the cytosol. O-Phospho-4-hydroxy-L-threonine phospho-lyase (adding water) (EC 4.2.3.1), encoded by 272563_._8_._peg_._2229.
- ATP + Pyridoxol <-> ADP + H+ + Pyridoxine phosphate in the cytosol. ATP:pyridoxine 5'-phosphotransferase (EC 2.7.1.-, 2.7.1.35), encoded by 272563_._8_._peg_._1421 or 272563_._8_._peg_._2230.
- ATP + PM <-> ADP + H+ + Pyridoxamine phosphate in the cytosol. ATP:pyridoxal 5'-phosphotransferase (EC 2.7.1.35), encoded by 272563_._8_._peg_._1421 or 272563_._8_._peg_._2230.
- L-Glutamine + Glyceraldehyde3-phosphate + D-Ribulose5-phosphate -> 3 H2O + Phosphate + Pyridoxal phosphate + L-Glutamate + H+ in the cytosol. Pyridoxal 5-phosphate synthase, no gene assigned.

Subsystem: Vitamin B6 metabolism